Pyruvate metabolism in an organism or community that the file does not name
Subsystem of iECNA114_1301 (pascalaldo/bigg_models_data), a genome-scale metabolic model of an organism or community that the file does not name. It holds 12 reactions and 29 genes.
The model file names no subsystems; reactions are grouped by the subsystem or pathway that their identifiers have in BiGG, VMH, KEGG or MetaCyc, so a group may be only a fragment of its pathway.

- Acetate + ATP <-> Acetyl phosphate + ADP in the cytosol. acetate kinase (EC 2.7.2.1, 2.7.2.15), encoded by ECNA114_4344 or ECNA114_2387 or ECNA114_1896.
- Acetyl-CoA + Phosphate <-> Acetyl phosphate + CoA in the cytosol. phosphotransacetylase (EC 2.3.1.8), encoded by ECNA114_2388 or ECNA114_2524.
- Acetate + ATP + CoA -> Acetyl-CoA + AMP + Diphosphate in the cytosol. acetyl-CoA synthetase (EC 6.2.1.1), encoded by ECNA114_4245.
- Acetaldehyde + CoA + NAD+ <-> Acetyl-CoA + H+ + NADH in the cytosol. acetaldehyde dehydrogenase (acetylating) (EC 1.2.1.10), encoded by ECNA114_0334 or ECNA114_1411.
- CoA + 2 flavodoxin semi oxidized + Pyruvate <-> Acetyl-CoA + CO2 + 2 Flavodoxin reduced + H+ in the cytosol. pyruvate synthase, encoded by (ECNA114_0623 and ECNA114_1540) or (ECNA114_2937 and ECNA114_1540).
- Ethanol + NAD+ <-> Acetaldehyde + H+ + NADH in the cytosol. alcohol dehydrogenase (ethanol) (EC 1.1.1.1, 1.1.1.71), encoded by ECNA114_3652 or ECNA114_1411 or ECNA114_0339.
- D-Lactate + NAD+ <-> H+ + NADH + Pyruvate in the cytosol. D-lactate dehydrogenase (EC 1.1.1.28), encoded by ECNA114_2224 or ECNA114_1544.
- CoA + Pyruvate -> Acetyl-CoA + Formate in the cytosol. pyruvate formate lyase (EC 2.3.1.54), encoded by (ECNA114_0934 and ECNA114_4345) or (ECNA114_0934 and ECNA114_4345) or (ECNA114_4091 and ECNA114_4092) or ((ECNA114_0934 and ECNA114_4345) and ECNA114_2652).
- Formate + H+ -> CO2 + H2 in the cytosol. Formate-hydrogen lyase, encoded by ECNA114_42601 and (ECNA114_2753 and ECNA114_2754 and ECNA114_2755 and ECNA114_2756 and ECNA114_2757 and ECNA114_2758). Closed in the default model.
- CoA + flavodoxin-oxidized + H+ + Pyruvate -> Acetyl-CoA + CO2 + flavodoxin-reduced in the cytosol. Pyruvate flavodoxin oxidoreductase (EC 1.2.7.-, 1.2.7.1), encoded by (ECNA114_0623 and ECNA114_1540) or (ECNA114_2937 and ECNA114_1540).
- FAD + L-Malate -> FADH2 + Oxaloacetate in the cytosol. (S)-Malate:(acceptor) oxidoreductase (EC 1.1.5.4), encoded by ECNA114_2303.
- H+ + Oxaloacetate -> CO2 + Pyruvate in the cytosol. oxaloacetate decarboxylase (EC 1.1.1.38, 1.1.1.40, 4.1.1.3), encoded by ECNA114_1897.